# Metabolic pathways - Bacillus cereus ATCC 10987 (part 1 of 8)
KEGG pathway bca01100
Organism: Bacillus cereus ATCC 10987 (Prokaryotes > Bacteria > Bacilli > Bacillus)
The steps and any description are KEGG's general ones. This genome's genes are matched to them by orthology.
Class: Pathway map

Fatty acid biosynthesis, elongation (module M00083, complete in this genome)
Step 1: Acetyl-[acyl-carrier protein] + Malonyl-[acyl-carrier protein] <=> Acetoacetyl-[acp]. Acetyl-[acyl-carrier protein] + Malonyl-[acyl-carrier protein] <=> Acetoacetyl-[acp] + CO2 + Acyl-carrier protein (R04355, EC 2.3.1.179). Catalysed by 3-oxoacyl-[acyl-carrier-protein] synthase II: fabF (BCE_1294).
Step 2: Acetoacetyl-[acp] <=> (3R)-3-Hydroxybutanoyl-[acyl-carrier protein]. (3R)-3-Hydroxybutanoyl-[acyl-carrier protein] + NADP+ <=> Acetoacetyl-[acp] + NADPH + H+ (R04533, EC 1.1.1.100). Catalysed by 3-oxoacyl-[acyl-carrier protein] reductase: BCE_0194, BCE_3355, BCE_3570, BCE_3820, fabG (BCE_3893), BCE_4759.
Step 3: (3R)-3-Hydroxybutanoyl-[acyl-carrier protein] <=> But-2-enoyl-[acyl-carrier protein]. (3R)-3-Hydroxybutanoyl-[acyl-carrier protein] <=> But-2-enoyl-[acyl-carrier protein] + H2O (R04428, EC 4.2.1.59). Catalysed by 3-hydroxyacyl-[acyl-carrier-protein] dehydratase: BCE_2939, fabZ (BCE_5401).
Step 4: But-2-enoyl-[acyl-carrier protein] <=> Butyryl-[acp]. Butyryl-[acp] + NAD+ <=> But-2-enoyl-[acyl-carrier protein] + NADH + H+ (R04429, EC 1.3.1.9). Catalysed by enoyl-[acyl-carrier protein] reductase I: fabI (BCE_1339). Alternatively: Butyryl-[acp] + NADP+ <=> But-2-enoyl-[acyl-carrier protein] + NADPH + H+ (R04430, EC 1.3.1.10). Catalysed by enoyl-[acyl-carrier protein] reductase I: fabI.
Step 5: Butyryl-[acp] + Malonyl-[acyl-carrier protein] <=> 3-Oxohexanoyl-[acp]. Butyryl-[acp] + Malonyl-[acyl-carrier protein] <=> 3-Oxohexanoyl-[acp] + CO2 + Acyl-carrier protein (R04952, EC 2.3.1.179). Catalysed by 3-oxoacyl-[acyl-carrier-protein] synthase II: fabF.
Step 6: 3-Oxohexanoyl-[acp] <=> (3R)-3-Hydroxyhexanoyl-[acyl-carrier protein]. (3R)-3-Hydroxyhexanoyl-[acyl-carrier protein] + NADP+ <=> 3-Oxohexanoyl-[acp] + NADPH + H+ (R04953, EC 1.1.1.100). Catalysed by 3-oxoacyl-[acyl-carrier protein] reductase: BCE_0194, BCE_3355, BCE_3570, BCE_3820, fabG, BCE_4759.
Step 7: (3R)-3-Hydroxyhexanoyl-[acyl-carrier protein] <=> trans-Hex-2-enoyl-[acp]. (3R)-3-Hydroxyhexanoyl-[acyl-carrier protein] <=> trans-Hex-2-enoyl-[acp] + H2O (R04954, EC 4.2.1.59). Catalysed by 3-hydroxyacyl-[acyl-carrier-protein] dehydratase: BCE_2939, fabZ.
Step 8: trans-Hex-2-enoyl-[acp] <=> Hexanoyl-[acp]. Hexanoyl-[acp] + NAD+ <=> trans-Hex-2-enoyl-[acp] + NADH + H+ (R04955, EC 1.3.1.9). Catalysed by enoyl-[acyl-carrier protein] reductase I: fabI. Alternatively: Hexanoyl-[acp] + NADP+ <=> trans-Hex-2-enoyl-[acp] + NADPH + H+ (R04956, EC 1.3.1.10). Catalysed by enoyl-[acyl-carrier protein] reductase I: fabI.
Step 9: Hexanoyl-[acp] + Malonyl-[acyl-carrier protein] <=> 3-Oxooctanoyl-[acp]. Hexanoyl-[acp] + Malonyl-[acyl-carrier protein] <=> 3-Oxooctanoyl-[acp] + CO2 + Acyl-carrier protein (R04957, EC 2.3.1.179). Catalysed by 3-oxoacyl-[acyl-carrier-protein] synthase II: fabF.
Step 10: 3-Oxooctanoyl-[acp] <=> (3R)-3-Hydroxyoctanoyl-[acyl-carrier protein]. (3R)-3-Hydroxyoctanoyl-[acyl-carrier protein] + NADP+ <=> 3-Oxooctanoyl-[acp] + NADPH + H+ (R04536, EC 1.1.1.100). Catalysed by 3-oxoacyl-[acyl-carrier protein] reductase: BCE_0194, BCE_3355, BCE_3570, BCE_3820, fabG, BCE_4759.
Step 11: (3R)-3-Hydroxyoctanoyl-[acyl-carrier protein] <=> trans-Oct-2-enoyl-[acp]. (3R)-3-Hydroxyoctanoyl-[acyl-carrier protein] <=> trans-Oct-2-enoyl-[acp] + H2O (R04537, EC 4.2.1.59). Catalysed by 3-hydroxyacyl-[acyl-carrier-protein] dehydratase: BCE_2939, fabZ.
Step 12: trans-Oct-2-enoyl-[acp] <=> Octanoyl-[acp]. Octanoyl-[acp] + NAD+ <=> trans-Oct-2-enoyl-[acp] + NADH + H+ (R04958, EC 1.3.1.9). Catalysed by enoyl-[acyl-carrier protein] reductase I: fabI. Alternatively: Octanoyl-[acp] + NADP+ <=> trans-Oct-2-enoyl-[acp] + NADPH + H+ (R04959, EC 1.3.1.10). Catalysed by enoyl-[acyl-carrier protein] reductase I: fabI.
Step 13: Octanoyl-[acp] + Malonyl-[acyl-carrier protein] <=> 3-Oxodecanoyl-[acp]. Octanoyl-[acp] + Malonyl-[acyl-carrier protein] <=> 3-Oxodecanoyl-[acp] + CO2 + Acyl-carrier protein (R04960, EC 2.3.1.179). Catalysed by 3-oxoacyl-[acyl-carrier-protein] synthase II: fabF.
Step 14: 3-Oxodecanoyl-[acp] <=> (3R)-3-Hydroxydecanoyl-[acyl-carrier protein]. (3R)-3-Hydroxydecanoyl-[acyl-carrier protein] + NADP+ <=> 3-Oxodecanoyl-[acp] + NADPH (R04534, EC 1.1.1.100). Catalysed by 3-oxoacyl-[acyl-carrier protein] reductase: BCE_0194, BCE_3355, BCE_3570, BCE_3820, fabG, BCE_4759.
Step 15: (3R)-3-Hydroxydecanoyl-[acyl-carrier protein] <=> trans-Dec-2-enoyl-[acp]. (3R)-3-Hydroxydecanoyl-[acyl-carrier protein] <=> trans-Dec-2-enoyl-[acp] + H2O (R04535, EC 4.2.1.59). Catalysed by 3-hydroxyacyl-[acyl-carrier-protein] dehydratase: BCE_2939, fabZ.
Step 16: trans-Dec-2-enoyl-[acp] <=> Decanoyl-[acp]. Decanoyl-[acp] + NAD+ <=> trans-Dec-2-enoyl-[acp] + NADH + H+ (R04961, EC 1.3.1.9). Catalysed by enoyl-[acyl-carrier protein] reductase I: fabI. Alternatively: Decanoyl-[acp] + NADP+ <=> trans-Dec-2-enoyl-[acp] + NADPH + H+ (R04962, EC 1.3.1.10). Catalysed by enoyl-[acyl-carrier protein] reductase I: fabI.
Step 17: Decanoyl-[acp] + Malonyl-[acyl-carrier protein] <=> 3-Oxododecanoyl-[acp]. Decanoyl-[acp] + Malonyl-[acyl-carrier protein] <=> 3-Oxododecanoyl-[acp] + CO2 + Acyl-carrier protein (R04963, EC 2.3.1.179). Catalysed by 3-oxoacyl-[acyl-carrier-protein] synthase II: fabF.
Step 18: 3-Oxododecanoyl-[acp] <=> (3R)-3-Hydroxydodecanoyl-[acyl-carrier protein]. (3R)-3-Hydroxydodecanoyl-[acyl-carrier protein] + NADP+ <=> 3-Oxododecanoyl-[acp] + NADPH + H+ (R04964, EC 1.1.1.100). Catalysed by 3-oxoacyl-[acyl-carrier protein] reductase: BCE_0194, BCE_3355, BCE_3570, BCE_3820, fabG, BCE_4759.
Step 19: (3R)-3-Hydroxydodecanoyl-[acyl-carrier protein] <=> trans-Dodec-2-enoyl-[acp]. (3R)-3-Hydroxydodecanoyl-[acyl-carrier protein] <=> trans-Dodec-2-enoyl-[acp] + H2O (R04965, EC 4.2.1.59). Catalysed by 3-hydroxyacyl-[acyl-carrier-protein] dehydratase: BCE_2939, fabZ.
Step 20: trans-Dodec-2-enoyl-[acp] <=> Dodecanoyl-[acyl-carrier protein]. Dodecanoyl-[acyl-carrier protein] + NAD+ <=> trans-Dodec-2-enoyl-[acp] + NADH + H+ (R04724, EC 1.3.1.9). Catalysed by enoyl-[acyl-carrier protein] reductase I: fabI. Alternatively: Dodecanoyl-[acyl-carrier protein] + NADP+ <=> trans-Dodec-2-enoyl-[acp] + NADPH + H+ (R04725, EC 1.3.1.10). Catalysed by enoyl-[acyl-carrier protein] reductase I: fabI.
Step 21: Dodecanoyl-[acyl-carrier protein] + Malonyl-[acyl-carrier protein] <=> 3-Oxotetradecanoyl-[acp]. Dodecanoyl-[acyl-carrier protein] + Malonyl-[acyl-carrier protein] <=> 3-Oxotetradecanoyl-[acp] + CO2 + Acyl-carrier protein (R04726, EC 2.3.1.179). Catalysed by 3-oxoacyl-[acyl-carrier-protein] synthase II: fabF.
Step 22: 3-Oxotetradecanoyl-[acp] <=> (3R)-3-Hydroxytetradecanoyl-[acyl-carrier protein]. (3R)-3-Hydroxytetradecanoyl-[acyl-carrier protein] + NADP+ <=> 3-Oxotetradecanoyl-[acp] + NADPH + H+ (R04566, EC 1.1.1.100). Catalysed by 3-oxoacyl-[acyl-carrier protein] reductase: BCE_0194, BCE_3355, BCE_3570, BCE_3820, fabG, BCE_4759.
Step 23: (3R)-3-Hydroxytetradecanoyl-[acyl-carrier protein] <=> trans-Tetradec-2-enoyl-[acp]. (3R)-3-Hydroxytetradecanoyl-[acyl-carrier protein] <=> trans-Tetradec-2-enoyl-[acp] + H2O (R04568, EC 4.2.1.59). Catalysed by 3-hydroxyacyl-[acyl-carrier-protein] dehydratase: BCE_2939, fabZ.
Step 24: trans-Tetradec-2-enoyl-[acp] <=> Tetradecanoyl-[acp]. Tetradecanoyl-[acp] + NAD+ <=> trans-Tetradec-2-enoyl-[acp] + NADH + H+ (R04966, EC 1.3.1.9). Catalysed by enoyl-[acyl-carrier protein] reductase I: fabI. Alternatively: Tetradecanoyl-[acp] + NADP+ <=> trans-Tetradec-2-enoyl-[acp] + NADPH + H+ (R04967, EC 1.3.1.10). Catalysed by enoyl-[acyl-carrier protein] reductase I: fabI.
Step 25: Tetradecanoyl-[acp] + Malonyl-[acyl-carrier protein] <=> 3-Oxohexadecanoyl-[acp]. Tetradecanoyl-[acp] + Malonyl-[acyl-carrier protein] <=> 3-Oxohexadecanoyl-[acp] + CO2 + Acyl-carrier protein (R04968, EC 2.3.1.179). Catalysed by 3-oxoacyl-[acyl-carrier-protein] synthase II: fabF.
Step 26: 3-Oxohexadecanoyl-[acp] <=> (3R)-3-Hydroxypalmitoyl-[acyl-carrier protein]. (3R)-3-Hydroxypalmitoyl-[acyl-carrier protein] + NADP+ <=> 3-Oxohexadecanoyl-[acp] + NADPH + H+ (R04543, EC 1.1.1.100). Catalysed by 3-oxoacyl-[acyl-carrier protein] reductase: BCE_0194, BCE_3355, BCE_3570, BCE_3820, fabG, BCE_4759.
Step 27: (3R)-3-Hydroxypalmitoyl-[acyl-carrier protein] <=> trans-Hexadec-2-enoyl-[acp]. (3R)-3-Hydroxypalmitoyl-[acyl-carrier protein] <=> trans-Hexadec-2-enoyl-[acp] + H2O (R04544, EC 4.2.1.59). Catalysed by 3-hydroxyacyl-[acyl-carrier-protein] dehydratase: BCE_2939, fabZ.
Step 28: trans-Hexadec-2-enoyl-[acp] <=> Hexadecanoyl-[acp]. Hexadecanoyl-[acp] + NAD+ <=> trans-Hexadec-2-enoyl-[acp] + NADH + H+ (R04969, EC 1.3.1.9). Catalysed by enoyl-[acyl-carrier protein] reductase I: fabI. Alternatively: Hexadecanoyl-[acp] + NADP+ <=> trans-Hexadec-2-enoyl-[acp] + NADPH + H+ (R04970, EC 1.3.1.10). Catalysed by enoyl-[acyl-carrier protein] reductase I: fabI.

Citrate cycle (TCA cycle, Krebs cycle) (module M00009, complete in this genome)
Step 1: Acetyl-CoA + Oxaloacetate <=> Citrate. Citrate + CoA <=> Acetyl-CoA + H2O + Oxaloacetate (R00351, EC 2.3.3.1, 2.3.3.5). Catalysed by citrate synthase: mmgD (BCE_2376); 2-methylcitrate synthase: citZ (BCE_4725).
Step 2: Citrate <=> Isocitrate. Citrate <=> cis-Aconitate + H2O (R01325, EC 4.2.1.3). Catalysed by aconitate hydratase A / 2-methylisocitrate dehydratase: acnA (BCE_3635). Then: Isocitrate <=> cis-Aconitate + H2O (R01900, EC 4.2.1.3). Catalysed by aconitate hydratase A / 2-methylisocitrate dehydratase: acnA. Alternatively: Citrate <=> Isocitrate (R01324, EC 4.2.1.3). Catalysed by aconitate hydratase A / 2-methylisocitrate dehydratase: acnA.
Step 3: Isocitrate <=> 2-Oxoglutarate. Isocitrate + NADP+ <=> Oxalosuccinate + NADPH + H+ (R01899, EC 1.1.1.42). Catalysed by isocitrate dehydrogenase: citC (BCE_4724). Then: Oxalosuccinate <=> 2-Oxoglutarate + CO2 (R00268, EC 1.1.1.42). Catalysed by isocitrate dehydrogenase: citC. Alternatively: Isocitrate + NADP+ <=> 2-Oxoglutarate + CO2 + NADPH + H+ (R00267, EC 1.1.1.42). Catalysed by isocitrate dehydrogenase: citC.
Step 4: 2-Oxoglutarate + Enzyme N6-(lipoyl)lysine => [Dihydrolipoyllysine-residue succinyltransferase] S-succinyldihydrolipoyllysine. 2-Oxoglutarate + Thiamin diphosphate <=> 3-Carboxy-1-hydroxypropyl-ThPP + CO2 (R00621, EC 1.2.4.2). Catalysed by 2-oxoglutarate dehydrogenase E1 component: odhA (BCE_1380). Then: 3-Carboxy-1-hydroxypropyl-ThPP + Enzyme N6-(lipoyl)lysine <=> [Dihydrolipoyllysine-residue succinyltransferase] S-succinyldihydrolipoyllysine + Thiamin diphosphate (R03316, EC 1.2.4.2). Catalysed by 2-oxoglutarate dehydrogenase E1 component: odhA. Alternatively: 2-Oxoglutarate + Enzyme N6-(lipoyl)lysine <=> [Dihydrolipoyllysine-residue succinyltransferase] S-succinyldihydrolipoyllysine + CO2 (R01700, EC 1.2.4.2). Catalysed by 2-oxoglutarate dehydrogenase E1 component: odhA.
Step 5: [Dihydrolipoyllysine-residue succinyltransferase] S-succinyldihydrolipoyllysine => Succinyl-CoA + Enzyme N6-(dihydrolipoyl)lysine. Succinyl-CoA + Enzyme N6-(dihydrolipoyl)lysine <=> CoA + [Dihydrolipoyllysine-residue succinyltransferase] S-succinyldihydrolipoyllysine (R02570, EC 2.3.1.61). Catalysed by 2-oxoglutarate dehydrogenase E2 component (dihydrolipoamide succinyltransferase): odhB (BCE_1379).
Step 6: Enzyme N6-(dihydrolipoyl)lysine <=> Enzyme N6-(lipoyl)lysine. Enzyme N6-(dihydrolipoyl)lysine + NAD+ <=> Enzyme N6-(lipoyl)lysine + NADH + H+ (R07618, EC 1.8.1.4). Catalysed by dihydrolipoyl dehydrogenase: acoL (BCE_2801), pdhD (BCE_4018), bfmbC (BCE_4235).
- Alternative to steps 4-5: 2-Oxoglutarate <=> Succinyl-CoA. 2 Reduced ferredoxin + Succinyl-CoA + CO2 + 2 H+ <=> 2 Oxidized ferredoxin + 2-Oxoglutarate + CoA (R01197, EC 1.2.7.11, 1.2.7.3). Catalysed by 2-oxoglutarate/2-oxoacid ferredoxin oxidoreductase subunit alpha: BCE_3809; 2-oxoglutarate/2-oxoacid ferredoxin oxidoreductase subunit beta: BCE_3808.
Step 7: Succinyl-CoA <=> Succinate. ATP + Succinate + CoA <=> ADP + Orthophosphate + Succinyl-CoA (R00405, EC 6.2.1.5). Catalysed by succinyl-CoA synthetase alpha subunit: sucD (BCE_3877); succinyl-CoA synthetase beta subunit: sucC (BCE_3878). Alternatively: Succinyl-CoA + Acetate <=> Acetyl-CoA + Succinate (R10343, EC 2.8.3.18). Catalysed by succinyl-CoA:acetate CoA-transferase: BCE_1948.
Step 8: Succinate <=> Fumarate. Quinone + Succinate <=> Hydroquinone + Fumarate (R02164, EC 1.3.5.1). Catalysed by succinate dehydrogenase flavoprotein subunit: sdhA (BCE_4644); succinate dehydrogenase iron-sulfur subunit: sdhB (BCE_4643); succinate dehydrogenase cytochrome b subunit: sdhC (BCE_4645).
Step 9: Fumarate <=> (S)-Malate. (S)-Malate <=> Fumarate + H2O (R01082, EC 4.2.1.2). Catalysed by fumarate hydratase, class I: fumA (BCE_0539); fumarate hydratase, class II: fumC (BCE_1841).
Step 10: (S)-Malate <=> Oxaloacetate. (S)-Malate + NAD+ <=> Oxaloacetate + NADH + H+ (R00342, EC 1.1.1.37). Catalysed by malate dehydrogenase: mdh (BCE_4723). Alternatively: (S)-Malate + Quinone <=> Oxaloacetate + Hydroquinone (R00361, EC 1.1.5.4). Catalysed by malate dehydrogenase (quinone): mqo (BCE_3011).

Tetrahydrofolate biosynthesis, GTP => THF (module M00126, complete in this genome)
Step 1: GTP <=> Formamidopyrimidine nucleoside triphosphate. GTP + H2O <=> Formamidopyrimidine nucleoside triphosphate (R00428, EC 3.5.4.16). Catalysed by GTP cyclohydrolase IA: mtrA (BCE_1638).
Step 2: Formamidopyrimidine nucleoside triphosphate <=> 2,5-Diaminopyrimidine nucleoside triphosphate. Formamidopyrimidine nucleoside triphosphate + H2O <=> 2,5-Diaminopyrimidine nucleoside triphosphate + Formate (R05046, EC 3.5.4.16). Catalysed by GTP cyclohydrolase IA: mtrA.
Step 3: 2,5-Diaminopyrimidine nucleoside triphosphate <=> 2,5-Diamino-6-(5'-triphosphoryl-3',4'-trihydroxy-2'-oxopentyl)-amino-4-oxopyrimidine (R05048, EC 3.5.4.16). Catalysed by GTP cyclohydrolase IA: mtrA.
Step 4: 2,5-Diamino-6-(5'-triphosphoryl-3',4'-trihydroxy-2'-oxopentyl)-amino-4-oxopyrimidine <=> 7,8-Dihydroneopterin 3'-triphosphate. 7,8-Dihydroneopterin 3'-triphosphate + H2O <=> 2,5-Diamino-6-(5'-triphosphoryl-3',4'-trihydroxy-2'-oxopentyl)-amino-4-oxopyrimidine (R04639, EC 3.5.4.16). Catalysed by GTP cyclohydrolase IA: mtrA.
Step 5: 7,8-Dihydroneopterin 3'-triphosphate <=> Dihydroneopterin phosphate. 7,8-Dihydroneopterin 3'-triphosphate + H2O <=> Dihydroneopterin phosphate + Diphosphate (R04638, EC 3.6.1.67). Catalysed by dihydroneopterin triphosphate diphosphatase: BCE_2741.
Step 6: Dihydroneopterin phosphate <=> 7,8-Dihydroneopterin. Reaction R04621. No gene is listed for this step.
- Alternative to steps 5-6: 7,8-Dihydroneopterin 3'-triphosphate <=> 7,8-Dihydroneopterin. 7,8-Dihydroneopterin 3'-triphosphate + 3 H2O <=> 7,8-Dihydroneopterin + 3 Orthophosphate (R04620, EC 3.1.3.1). Catalysed by alkaline phosphatase: BCE_3038, BCE_4427.
Step 7: 7,8-Dihydroneopterin <=> 6-(Hydroxymethyl)-7,8-dihydropterin. 7,8-Dihydroneopterin <=> Glycolaldehyde + 6-(Hydroxymethyl)-7,8-dihydropterin (R03504, EC 4.1.2.25). Catalysed by 7,8-dihydroneopterin aldolase/epimerase/oxygenase: folB (BCE_0071).
Step 8: 6-(Hydroxymethyl)-7,8-dihydropterin <=> 6-Hydroxymethyl-7,8-dihydropterin diphosphate. ATP + 6-(Hydroxymethyl)-7,8-dihydropterin <=> AMP + 6-Hydroxymethyl-7,8-dihydropterin diphosphate (R03503, EC 2.7.6.3). Catalysed by 2-amino-4-hydroxy-6-hydroxymethyldihydropteridine diphosphokinase: folK (BCE_0072).
Step 9: From the product of step 7: 6-(Hydroxymethyl)-7,8-dihydropterin <=> Dihydropteroate. 6-(Hydroxymethyl)-7,8-dihydropterin + 4-Aminobenzoate <=> Dihydropteroate + H2O (R03066, EC 2.5.1.15). Catalysed by dihydropteroate synthase: folP (BCE_0070).
Step 10: From the product of step 8: 6-Hydroxymethyl-7,8-dihydropterin diphosphate <=> Dihydropteroate. 6-Hydroxymethyl-7,8-dihydropterin diphosphate + 4-Aminobenzoate <=> Diphosphate + Dihydropteroate (R03067, EC 2.5.1.15). Catalysed by dihydropteroate synthase: folP.
Step 11: Dihydropteroate <=> Dihydrofolate. ATP + Dihydropteroate + L-Glutamate <=> ADP + Orthophosphate + Dihydrofolate (R02237, EC 6.3.2.12, 6.3.2.17). Catalysed by dihydrofolate synthase / folylpolyglutamate synthase: folC (BCE_4548).
Step 12: Dihydrofolate <=> Tetrahydrofolate. Tetrahydrofolate + NAD+ <=> Dihydrofolate + NADH + H+ (R00936, EC 1.5.1.3). Catalysed by dihydrofolate reductase: dfrA (BCE_2267). Alternatively: Tetrahydrofolate + NADP+ <=> Dihydrofolate + NADPH + H+ (R00939, EC 1.5.1.3). Catalysed by dihydrofolate reductase: dfrA.

Pentose phosphate pathway (Pentose phosphate cycle) (module M00004, complete in this genome)
Step 1: beta-D-Glucose 6-phosphate <=> D-Glucono-1,5-lactone 6-phosphate. beta-D-Glucose 6-phosphate + NADP+ <=> D-Glucono-1,5-lactone 6-phosphate + NADPH + H+ (R02736, EC 1.1.1.363, 1.1.1.49). Catalysed by glucose-6-phosphate 1-dehydrogenase: zwf (BCE_3412). Alternatively: beta-D-Glucose 6-phosphate + NAD+ <=> D-Glucono-1,5-lactone 6-phosphate + NADH + H+ (R10907, EC 1.1.1.363). Catalysed by glucose-6-phosphate 1-dehydrogenase: zwf.
Step 2: D-Glucono-1,5-lactone 6-phosphate <=> 6-Phospho-D-gluconate. D-Glucono-1,5-lactone 6-phosphate + H2O <=> 6-Phospho-D-gluconate (R02035, EC 3.1.1.31). Catalysed by 6-phosphogluconolactonase: BCE_3406.
Step 3: 6-Phospho-D-gluconate <=> D-Ribulose 5-phosphate. 6-Phospho-D-gluconate + NADP+ <=> D-Ribulose 5-phosphate + CO2 + NADPH + H+ (R01528, EC 1.1.1.44). Catalysed by 6-phosphogluconate dehydrogenase: gnd (BCE_2304), BCE_3410. Alternatively: 6-Phospho-D-gluconate + NAD+ <=> D-Ribulose 5-phosphate + CO2 + NADH + H+ (R10221, EC 1.1.1.343). Catalysed by 6-phosphogluconate dehydrogenase: gnd, BCE_3410.
Step 4: D-Ribulose 5-phosphate <=> D-Xylulose 5-phosphate (R01529, EC 5.1.3.1). Catalysed by ribulose-phosphate 3-epimerase: rpe (BCE_3902).
Step 5: From the product of step 3: D-Ribulose 5-phosphate <=> D-Ribose 5-phosphate. D-Ribose 5-phosphate <=> D-Ribulose 5-phosphate (R01056, EC 5.3.1.6). Catalysed by ribose 5-phosphate isomerase A: rpiA (BCE_2822); ribose 5-phosphate isomerase B: BCE_5443.
Step 6: D-Ribose 5-phosphate + D-Xylulose 5-phosphate <=> Sedoheptulose 7-phosphate + D-Glyceraldehyde 3-phosphate. Sedoheptulose 7-phosphate + D-Glyceraldehyde 3-phosphate <=> D-Ribose 5-phosphate + D-Xylulose 5-phosphate (R01641, EC 2.2.1.1). Catalysed by transketolase: tkt (BCE_3411), tkt (BCE_3718).
Step 7: Sedoheptulose 7-phosphate + D-Glyceraldehyde 3-phosphate <=> D-Erythrose 4-phosphate + D-Fructose 6-phosphate (R08575, EC 2.2.1.2). Catalysed by transaldolase: BCE_0738, BCE_3409.
Step 8: D-Erythrose 4-phosphate + D-Xylulose 5-phosphate <=> D-Fructose 6-phosphate + D-Glyceraldehyde 3-phosphate. D-Fructose 6-phosphate + D-Glyceraldehyde 3-phosphate <=> D-Erythrose 4-phosphate + D-Xylulose 5-phosphate (R01067, EC 2.2.1.1). Catalysed by transketolase: tkt.
Step 9: D-Fructose 6-phosphate <=> alpha-D-Glucose 6-phosphate. alpha-D-Glucose 6-phosphate <=> D-Fructose 6-phosphate (R13199, EC 5.3.1.9). Catalysed by glucose-6-phosphate isomerase: pgi (BCE_5037).
Step 10: alpha-D-Glucose 6-phosphate <=> beta-D-Glucose 6-phosphate (R02739, EC 5.3.1.9). Catalysed by glucose-6-phosphate isomerase: pgi.

Valine/isoleucine biosynthesis, pyruvate => valine / 2-oxobutanoate => isoleucine (module M00019, complete in this genome)
Step 1: Pyruvate <=> (S)-2-Acetolactate. (S)-2-Acetolactate + CO2 <=> 2 Pyruvate (R00226, EC 2.2.1.6). Catalysed by acetolactate synthase I/II/III large subunit: alsS (BCE_0956), ilvB (BCE_1517), ilvB (BCE_1934); acetolactate synthase I/III small subunit: ilvN (BCE_1518), BCE_1935.
Step 2: (S)-2-Acetolactate <=> 3-Hydroxy-3-methyl-2-oxobutanoic acid (R05071, EC 1.1.1.86). Catalysed by ketol-acid reductoisomerase: ilvC (BCE_1519), ilvC (BCE_1936).
Step 3: 3-Hydroxy-3-methyl-2-oxobutanoic acid => (R)-2,3-Dihydroxy-3-methylbutanoate. (R)-2,3-Dihydroxy-3-methylbutanoate + NADP+ <=> 3-Hydroxy-3-methyl-2-oxobutanoic acid + NADPH + H+ (R04440, EC 1.1.1.86). Catalysed by ketol-acid reductoisomerase: ilvC.
- Alternative to steps 2-3: (S)-2-Acetolactate => (R)-2,3-Dihydroxy-3-methylbutanoate. (R)-2,3-Dihydroxy-3-methylbutanoate + NADP+ <=> (S)-2-Acetolactate + NADPH + H+ (R04439, EC 1.1.1.86). Catalysed by ketol-acid reductoisomerase: ilvC.
Step 4: (R)-2,3-Dihydroxy-3-methylbutanoate <=> 3-Methyl-2-oxobutanoic acid. (R)-2,3-Dihydroxy-3-methylbutanoate <=> 3-Methyl-2-oxobutanoic acid + H2O (R04441, EC 4.2.1.9). Catalysed by dihydroxy-acid dehydratase: ilvD (BCE_1937).
Step 5: 3-Methyl-2-oxobutanoic acid <=> L-Valine. L-Valine + 2-Oxoglutarate <=> 3-Methyl-2-oxobutanoic acid + L-Glutamate (R01214, EC 2.6.1.42). Catalysed by branched-chain amino acid aminotransferase: ilvE (BCE_1516), ilvE (BCE_1933).
Step 6: New starting compound: 2-Oxobutanoate <=> (S)-2-Aceto-2-hydroxybutanoate. Pyruvate + 2-Oxobutanoate <=> (S)-2-Aceto-2-hydroxybutanoate + CO2 (R08648, EC 2.2.1.6). Catalysed by acetolactate synthase I/II/III large subunit: alsS, ilvB; acetolactate synthase I/III small subunit: ilvN, BCE_1935.
Step 7: (S)-2-Aceto-2-hydroxybutanoate <=> (R)-3-Hydroxy-3-methyl-2-oxopentanoate (R05069, EC 1.1.1.86). Catalysed by ketol-acid reductoisomerase: ilvC.
Step 8: (R)-3-Hydroxy-3-methyl-2-oxopentanoate => (R)-2,3-Dihydroxy-3-methylpentanoate. (R)-2,3-Dihydroxy-3-methylpentanoate + NADP+ <=> (R)-3-Hydroxy-3-methyl-2-oxopentanoate + NADPH + H+ (R05068, EC 1.1.1.86). Catalysed by ketol-acid reductoisomerase: ilvC.
Step 9: (R)-2,3-Dihydroxy-3-methylpentanoate <=> (S)-3-Methyl-2-oxopentanoic acid. (R)-2,3-Dihydroxy-3-methylpentanoate <=> (S)-3-Methyl-2-oxopentanoic acid + H2O (R05070, EC 4.2.1.9). Catalysed by dihydroxy-acid dehydratase: ilvD.
Step 10: (S)-3-Methyl-2-oxopentanoic acid <=> L-Isoleucine. L-Isoleucine + 2-Oxoglutarate <=> (S)-3-Methyl-2-oxopentanoic acid + L-Glutamate (R02199, EC 2.6.1.42). Catalysed by branched-chain amino acid aminotransferase: ilvE.

De novo purine biosynthesis, PRPP + glutamine => IMP (module M00048, complete in this genome)
Step 1: 5-Phospho-alpha-D-ribose 1-diphosphate + L-Glutamine <=> 5-Phosphoribosylamine. 5-Phosphoribosylamine + Diphosphate + L-Glutamate <=> L-Glutamine + 5-Phospho-alpha-D-ribose 1-diphosphate + H2O (R01072, EC 2.4.2.14). Catalysed by amidophosphoribosyltransferase: purF (BCE_0324).
Step 2: 5-Phosphoribosylamine <=> 5'-Phosphoribosylglycinamide. ATP + 5-Phosphoribosylamine + Glycine <=> ADP + Orthophosphate + 5'-Phosphoribosylglycinamide (R04144, EC 6.3.4.13). Catalysed by phosphoribosylamine---glycine ligase: purD (BCE_0328).
Step 3: 5'-Phosphoribosylglycinamide <=> 5'-Phosphoribosyl-N-formylglycinamide. 10-Formyltetrahydrofolate + 5'-Phosphoribosylglycinamide <=> Tetrahydrofolate + 5'-Phosphoribosyl-N-formylglycinamide (R04325, EC 2.1.2.2). Catalysed by phosphoribosylglycinamide formyltransferase 1: purN (BCE_0326).
Step 4: 5'-Phosphoribosyl-N-formylglycinamide <=> 2-(Formamido)-N1-(5'-phosphoribosyl)acetamidine. ATP + 5'-Phosphoribosyl-N-formylglycinamide + L-Glutamine + H2O <=> ADP + Orthophosphate + 2-(Formamido)-N1-(5'-phosphoribosyl)acetamidine + L-Glutamate (R04463, EC 6.3.5.3). Catalysed by phosphoribosylformylglycinamidine synthase subunit PurS: BCE_0321; phosphoribosylformylglycinamidine synthase subunit PurQ / glutaminase: purQ (BCE_0322); phosphoribosylformylglycinamidine synthase subunit PurL: purL (BCE_0323).
Step 5: 2-(Formamido)-N1-(5'-phosphoribosyl)acetamidine <=> Aminoimidazole ribotide. ATP + 2-(Formamido)-N1-(5'-phosphoribosyl)acetamidine <=> ADP + Orthophosphate + Aminoimidazole ribotide (R04208, EC 6.3.3.1). Catalysed by phosphoribosylformylglycinamidine cyclo-ligase: purM (BCE_0325).
Step 6: Aminoimidazole ribotide <=> 5-Carboxyamino-1-(5-phospho-D-ribosyl)imidazole. ATP + Aminoimidazole ribotide + HCO3- <=> ADP + Orthophosphate + 5-Carboxyamino-1-(5-phospho-D-ribosyl)imidazole (R07404, EC 6.3.4.18). Catalysed by 5-(carboxyamino)imidazole ribonucleotide synthase: purK (BCE_0318).
Step 7: 5-Carboxyamino-1-(5-phospho-D-ribosyl)imidazole <=> 1-(5-Phospho-D-ribosyl)-5-amino-4-imidazolecarboxylate (R07405, EC 5.4.99.18). Catalysed by 5-(carboxyamino)imidazole ribonucleotide mutase: purE (BCE_0317).
Step 8: 1-(5-Phospho-D-ribosyl)-5-amino-4-imidazolecarboxylate <=> 1-(5'-Phosphoribosyl)-5-amino-4-(N-succinocarboxamide)-imidazole. ATP + 1-(5-Phospho-D-ribosyl)-5-amino-4-imidazolecarboxylate + L-Aspartate <=> ADP + Orthophosphate + 1-(5'-Phosphoribosyl)-5-amino-4-(N-succinocarboxamide)-imidazole (R04591, EC 6.3.2.6). Catalysed by phosphoribosylaminoimidazole-succinocarboxamide synthase: purC (BCE_0320).
Step 9: 1-(5'-Phosphoribosyl)-5-amino-4-(N-succinocarboxamide)-imidazole <=> 1-(5'-Phosphoribosyl)-5-amino-4-imidazolecarboxamide. 1-(5'-Phosphoribosyl)-5-amino-4-(N-succinocarboxamide)-imidazole <=> Fumarate + 1-(5'-Phosphoribosyl)-5-amino-4-imidazolecarboxamide (R04559, EC 4.3.2.2). Catalysed by adenylosuccinate lyase: purB (BCE_0319).
Step 10: 1-(5'-Phosphoribosyl)-5-amino-4-imidazolecarboxamide <=> 1-(5'-Phosphoribosyl)-5-formamido-4-imidazolecarboxamide. 10-Formyltetrahydrofolate + 1-(5'-Phosphoribosyl)-5-amino-4-imidazolecarboxamide <=> Tetrahydrofolate + 1-(5'-Phosphoribosyl)-5-formamido-4-imidazolecarboxamide (R04560, EC 2.1.2.3). Catalysed by phosphoribosylaminoimidazolecarboxamide formyltransferase / IMP cyclohydrolase: purH (BCE_0327).
Step 11: 1-(5'-Phosphoribosyl)-5-formamido-4-imidazolecarboxamide <=> IMP. IMP + H2O <=> 1-(5'-Phosphoribosyl)-5-formamido-4-imidazolecarboxamide (R01127, EC 3.5.4.10). Catalysed by phosphoribosylaminoimidazolecarboxamide formyltransferase / IMP cyclohydrolase: purH.

Methionine salvage pathway (module M00034, complete in this genome)
Step 1: L-Methionine <=> S-Adenosyl-L-methionine. Orthophosphate + Diphosphate + S-Adenosyl-L-methionine <=> ATP + L-Methionine + H2O (R00177, EC 2.5.1.6). Catalysed by S-adenosylmethionine synthetase: metK (BCE_0391), metK (BCE_4914).
Step 2: S-Adenosyl-L-methionine <=> S-Adenosylmethioninamine. S-Adenosyl-L-methionine + H+ <=> S-Adenosylmethioninamine + CO2 (R00178, EC 4.1.1.50). Catalysed by S-adenosylmethionine decarboxylase: speD (BCE_4712).
Step 3: S-Adenosylmethioninamine <=> 5'-Methylthioadenosine. S-Adenosylmethioninamine + Putrescine <=> 5'-Methylthioadenosine + Spermidine (R01920, EC 2.5.1.16). Catalysed by spermidine synthase: speE (BCE_5500).
Step 4: 5'-Methylthioadenosine <=> 5-Methylthio-D-ribose. 5'-Methylthioadenosine + H2O <=> Adenine + 5-Methylthio-D-ribose (R01401, EC 3.2.2.9). Catalysed by adenosylhomocysteine nucleosidase: BCE_2567, BCE_2638, BCE_2897, BCE_3346, BCE_4456.
Step 5: 5-Methylthio-D-ribose <=> S-Methyl-5-thio-D-ribose 1-phosphate. ATP + 5-Methylthio-D-ribose <=> ADP + S-Methyl-5-thio-D-ribose 1-phosphate (R04143, EC 2.7.1.100). Catalysed by 5-methylthioribose kinase: BCE_4099.
- Alternative to steps 4-5: 5'-Methylthioadenosine <=> S-Methyl-5-thio-D-ribose 1-phosphate. 5'-Methylthioadenosine + Orthophosphate <=> Adenine + S-Methyl-5-thio-D-ribose 1-phosphate (R01402, EC 2.4.2.28). Catalysed by purine-nucleoside/S-methyl-5'-thioadenosine phosphorylase / adenosine deaminase: BCE_3946.
Step 6: S-Methyl-5-thio-D-ribose 1-phosphate <=> S-Methyl-5-thio-D-ribulose 1-phosphate (R04420, EC 5.3.1.23). Catalysed by methylthioribose-1-phosphate isomerase: BCE_4098.
Step 7: S-Methyl-5-thio-D-ribulose 1-phosphate <=> 2,3-Diketo-5-methylthiopentyl-1-phosphate. S-Methyl-5-thio-D-ribulose 1-phosphate <=> 2,3-Diketo-5-methylthiopentyl-1-phosphate + H2O (R07392, EC 4.2.1.109). Catalysed by methylthioribulose-1-phosphate dehydratase: BCE_1445, BCE_4105.
Step 8: 2,3-Diketo-5-methylthiopentyl-1-phosphate <=> 2-Hydroxy-3-keto-5-methylthiopentenyl-1-phosphate (R07393, EC 5.3.2.5). Catalysed by 2,3-diketo-5-methylthiopentyl-1-phosphate enolase: BCE_4103.
Step 9: 2-Hydroxy-3-keto-5-methylthiopentenyl-1-phosphate <=> 1,2-Dihydroxy-5-(methylthio)pent-1-en-3-one. 2-Hydroxy-3-keto-5-methylthiopentenyl-1-phosphate + H2O <=> 1,2-Dihydroxy-5-(methylthio)pent-1-en-3-one + Orthophosphate (R07394, EC 3.1.3.87). Catalysed by 2-hydroxy-3-keto-5-methylthiopentenyl-1-phosphate phosphatase: BCE_4104.
Step 10: 1,2-Dihydroxy-5-(methylthio)pent-1-en-3-one <=> 4-Methylthio-2-oxobutanoic acid. 1,2-Dihydroxy-5-(methylthio)pent-1-en-3-one + Oxygen <=> 4-Methylthio-2-oxobutanoic acid + Formate (R07364, EC 1.13.11.54). Catalysed by 1,2-dihydroxy-3-keto-5-methylthiopentene dioxygenase: BCE_4106.
Step 11: 4-Methylthio-2-oxobutanoic acid => L-Methionine. L-Glutamine + 4-Methylthio-2-oxobutanoic acid <=> 2-Oxoglutaramate + L-Methionine (R12507, EC 2.6.1.117). Catalysed by L-glutamine---4-(methylsulfanyl)-2-oxobutanoate aminotransferase: BCE_4102.

Glycolysis (Embden-Meyerhof pathway), glucose => pyruvate (module M00001, complete in this genome)
Step 1: alpha-D-Glucose <=> alpha-D-Glucose 6-phosphate. ATP + alpha-D-Glucose <=> ADP + alpha-D-Glucose 6-phosphate (R01786, EC 2.7.1.2). Catalysed by glucokinase: BCE_1908, glcK (BCE_4343).
Step 2: alpha-D-Glucose 6-phosphate <=> D-Fructose 6-phosphate. Reaction R13199 (pgi), as in step 9 of module M00004.
Step 3: D-Fructose 6-phosphate <=> D-Fructose 1,6-bisphosphate. ATP + D-Fructose 6-phosphate <=> ADP + D-Fructose 1,6-bisphosphate (R00756, EC 2.7.1.11). Catalysed by 6-phosphofructokinase 1: pfk (BCE_4730).
Step 4: D-Fructose 1,6-bisphosphate <=> Glycerone phosphate + D-Glyceraldehyde 3-phosphate (R01068, EC 4.1.2.13). Catalysed by fructose-bisphosphate aldolase, class II: fba (BCE_5465).
Step 5: Glycerone phosphate <=> D-Glyceraldehyde 3-phosphate. D-Glyceraldehyde 3-phosphate <=> Glycerone phosphate (R01015, EC 5.3.1.1). Catalysed by triosephosphate isomerase (TIM): tpi (BCE_5240).
